Folate metabolism in Brevundimonas diminuta 470-4
Subsystem of AGORA 1.03 Brevundimonas diminuta 470-4, a genome-scale metabolic model of Brevundimonas diminuta 470-4. It holds 28 reactions and 24 genes.

1. 4-amino-4-deoxychorismate synthase, EC 2.6.1.85
   chorismate + L-glutamine => 4-amino-4-deoxychorismate + L-glutamate(1-)  (cytosol)
   Genes: 1035191.3.peg.1133 or 1035191.3.peg.305

2. 4-aminobenzoate synthase, EC 4.1.3.38
   4-amino-4-deoxychorismate => 4-Aminobenzoate + proton + pyruvate  (cytosol)
   Genes: 1035191.3.peg.1133 or 1035191.3.peg.305

3. dihydropteroate synthase
   2-Amino-4-hydroxy-6-hydroxymethyl-7,8-dihydropteridine + 4-Aminobenzoate => Dihydropteroate + Water  (cytosol)
   Genes: g.29103.CDS.908

4. dihydrofolate synthase, EC 6.3.2.12, 6.3.2.17
   ATP + Dihydropteroate + L-glutamate(1-) => ADP + 7,8-Dihydrofolate + proton + hydrogenphosphate  (cytosol)
   Genes: 1035191.3.peg.2579

5. dihydrofolate reductase
   7,8-Dihydrofolate + Nicotinamide adenine dinucleotide phosphate <=> Folate + Nicotinamide adenine dinucleotide phosphate - reduced  (cytosol)
   Genes: g.29103.CDS.1880 or g.29103.CDS.1654

6. Dihydrofolate Reductase, EC 1.5.1.3
   7,8-Dihydrofolate + proton + Nicotinamide adenine dinucleotide phosphate - reduced <=> Nicotinamide adenine dinucleotide phosphate + 5,6,7,8-Tetrahydrofolate  (cytosol)
   Genes: 1035191.3.peg.1396 or 1035191.3.peg.1915

7. Folylpolyglutamate Synthetase
   ATP + 4 L-glutamate(1-) + 5,6,7,8-Tetrahydrofolate => pentaglutamyl folate (THF) + ADP + 3 Water + proton + hydrogenphosphate  (cytosol)
   Genes: 1035191.3.peg.2579

8. TetrahydrofolateL-glutamate gamma-ligase (ADP-forming), EC 6.3.2.17
   ATP + L-glutamate(1-) + 5,6,7,8-Tetrahydrofolate => ADP + proton + hydrogenphosphate + Tetrahydrofolyl-[Glu](2)  (cytosol)
   Genes: g.29103.CDS.2190 and g.29103.CDS.2190

9. Glutamate formiminotransferase (EC 2.1.2.5) @ Glutamate formyltransferase
   5-Formiminotetrahydrofolate + L-glutamate(1-) <=> N-Formimidoyl-L-glutamate + proton + 5,6,7,8-Tetrahydrofolate  (cytosol)
   Genes: g.29103.CDS.1462

10. Glycine Cleavage System, EC 1.4.4.2, 1.8.1.4, 2.1.2.10
   Glycine + Nicotinamide adenine dinucleotide + 5,6,7,8-Tetrahydrofolate => carbon dioxide + 5,10-Methylenetetrahydrofolate + Nicotinamide adenine dinucleotide - reduced + Ammonium  (cytosol)
   Genes: g.29103.CDS.1632

11. methylenetetrahydrofolate reductase NADPH2
   5-Methyltetrahydrofolate + Nicotinamide adenine dinucleotide phosphate <=> 2 proton + 5,10-Methylenetetrahydrofolate + Nicotinamide adenine dinucleotide phosphate - reduced  (cytosol)
   Genes: g.29103.CDS.755

12. Methylenetetrahydrofolate Dehydrogenase (NADP), EC 1.5.1.5
   5,10-Methylenetetrahydrofolate + Nicotinamide adenine dinucleotide phosphate <=> 5,10-Methenyltetrahydrofolate + Nicotinamide adenine dinucleotide phosphate - reduced  (cytosol)
   Genes: g.29103.CDS.2196 and g.29103.CDS.2196

13. aminomethyltransferase
   5-formyltetrahydrofolate(2-) + proton <=> Water + 5,10-Methenyltetrahydrofolate  (cytosol)
   Genes: g.29103.CDS.1632

14. Methenyltetrahydrofolate Cyclohydrolase, EC 1.5.1.15, 3.5.4.9
   Water + 5,10-Methenyltetrahydrofolate <=> 10-Formyltetrahydrofolate + proton  (cytosol)
   Genes: (g.29103.CDS.2196 and g.29103.CDS.2196) or g.29103.CDS.29

15. Folylpolyglutamate Synthetase (10Fthf)
   10-Formyltetrahydrofolate + ATP + 4 L-glutamate(1-) => 10-formyltetrahydrofolate-[Glu](5) + ADP + 3 Water + proton + hydrogenphosphate  (cytosol)
   Genes: g.29103.CDS.2190 and g.29103.CDS.2190

16. 5-Methyltetrahydrofolate:NAD+ Oxidoreductase / Ec:1.5.1.20
   5-Methyltetrahydrofolate + Nicotinamide adenine dinucleotide <=> 2 proton + 5,10-Methylenetetrahydrofolate + Nicotinamide adenine dinucleotide - reduced  (cytosol)
   Genes: g.29103.CDS.755

17. dihydropteroate synthase, EC 2.5.1.15
   4-Aminobenzoate + 6-hydroxymethyl-dihydropterin pyrophosphate => Dihydropteroate + Diphosphate  (cytosol)
   Genes: 1035191.3.peg.551

18. dihydropteroate synthase, EC 2.5.1.15
   2-Amino-4-hydroxy-6-hydroxymethyl-7,8-dihydropteridine diphosphate + 4-Aminobenzoate => Dihydropteroate + Diphosphate  (cytosol)
   Genes: g.29103.CDS.908

19. alkaline phosphatase (Dihydroneopterin), EC 3.1.3.1
   7,8-dihydroneopterin 3-triphosphate(4-) + 3 Water => Dihydroneopterin + 2 proton + 3 hydrogenphosphate  (cytosol)
   Genes: g.29103.CDS.3045 or g.29103.CDS.763

20. dihydroneopterin aldolase
   Dihydroneopterin => 2-Amino-4-hydroxy-6-hydroxymethyl-7,8-dihydropteridine + glycolaldehyde  (cytosol)
   Genes: g.29103.CDS.1958

21. 2-amino-4-hydroxy-6-hydroxymethyldihydropteridine diphosphokinase
   2-Amino-4-hydroxy-6-hydroxymethyl-7,8-dihydropteridine + ATP => 2-Amino-4-hydroxy-6-hydroxymethyl-7,8-dihydropteridine diphosphate + AMP + proton  (cytosol)
   Genes: g.29103.CDS.2502

22. dihydroneopterin aldolase
   Dihydroneopterin => 6-hydroxymethyl dihydropterin + glycolaldehyde  (cytosol)
   Genes: 1035191.3.peg.1913

23. 6-hydroxymethyl-dihydropterin pyrophosphokinase, EC 2.7.6.3
   6-hydroxymethyl dihydropterin + ATP => 6-hydroxymethyl-dihydropterin pyrophosphate + AMP + proton  (cytosol)
   Genes: 1035191.3.peg.2102

24. 5-Formethyltetrahydrofolate Cyclo-Ligase, EC 6.3.3.2
   5-formyltetrahydrofolate(2-) + ATP => ADP + 5,10-Methenyltetrahydrofolate + hydrogenphosphate  (cytosol)
   Genes: g.29103.CDS.2169

25. GTP 7, 8-8, 9-Dihydrolase, EC 3.5.4.16
   GTP + Water => Formamidopyrimidine nucleoside triphosphate  (cytosol)
   Genes: g.29103.CDS.446 or g.29103.CDS.549

26. Formamidopyrimidine Nucleoside Triphosphate 7, 8-8, 9-Dihydrolase, EC 3.5.4.16
   Formamidopyrimidine nucleoside triphosphate + Water => 2,5-Diaminopyrimidine nucleoside triphosphate + Formate + proton  (cytosol)
   Genes: g.29103.CDS.446 or g.29103.CDS.549

27. GTP 7, 8-8, 9-Dihydrolase, EC 3.5.4.16
   2,5-Diaminopyrimidine nucleoside triphosphate => 2,5-Diamino-6-(5-triphosphoryl-3,4-trihydroxy-2-oxopentyl)- amino-4-oxopyrimidine  (cytosol)
   Genes: g.29103.CDS.549 or g.29103.CDS.446

28. 2-Amino-4-Hydroxy-6- (Erythro-1, 2, 3-Trihydroxypropyl) Dihydropteridine Triphosphate 7, 8-8, 9-Dihydrolase, EC 3.5.4.16
   7,8-dihydroneopterin 3-triphosphate(4-) + Water => 2,5-Diamino-6-(5-triphosphoryl-3,4-trihydroxy-2-oxopentyl)- amino-4-oxopyrimidine  (cytosol)
   Genes: g.29103.CDS.549 or g.29103.CDS.446